One subsystem of KBase model GCF_000085865.1, a genome-scale metabolic model of Metamycoplasma hominis ATCC 23114: 3 reactions.
The model file names no subsystems; reactions are grouped by the subsystem or pathway that their identifiers have in BiGG, VMH, KEGG or MetaCyc, so a group may be only a fragment of its pathway.

1. D-threo-2,4-diaminopentanoate:NAD+ oxidoreductase (deaminating), EC 1.4.1.12
   NADH + NH3 + H+ + 2-Amino-4-oxopentanoate => H2O + NAD + 2,4-Diaminopentanoate  (cytosol)

2. D-Ornithine 4,5-aminomutase, EC 5.4.3.5
   2,4-Diaminopentanoate => D-Ornithine  (cytosol)

3. ornithine racemase, EC 5.1.1.10, 5.1.1.12, 5.1.1.9
   D-Ornithine => Ornithine  (cytosol)

Subsystem: D-Arginine and D-ornithine metabolism